L-asparagine biosynthesis III (tRNA-dependent) in an organism or community that the file does not name
Subsystem of DF (cumbof/muODE), a genome-scale metabolic model of an organism or community that the file does not name. It holds 7 reactions and 6 genes.

- H2O + L-Glutamine => NH3 + L-Glutamate in the cytosol. L-Glutamine amidohydrolase (EC 3.5.1.38, 3.5.1.2), encoded by CP102279_1_2237. KEGG R00256; MetaNetX MNXR100030.
- H2O + D-Glutamine => NH3 + D-Glutamate in the cytosol. D-Glutamine amidohydrolase (EC 3.5.1.38, 3.5.1.2), encoded by CP102279_1_2237. KEGG R01579; MetaNetX MNXR107063.
- H2O + L-Asparagine => NH3 + L-Aspartate in the cytosol. L-Asparagine amidohydrolase (EC 3.5.1.38, 3.5.1.2), encoded by CP102279_1_2237. KEGG R00485; MetaNetX MNXR96056.
- L-Aspartate => NH3 + Fumarate in the cytosol. L-Aspartate ammonia-lyase (EC 4.3.1.1), encoded by CP102279_1_2237 or CP102279_1_140. KEGG R00490; MetaNetX MNXR96099.
- ATP + L-Aspartate + tRNA(Asn) => PPi + H+ + AMP + Asp-tRNA(Asn) in the cytosol. L-Aspartate:tRNAAsn ligase (AMP-forming) (EC 6.1.1.23), encoded by CP102279_1_1200 or CP102279_1_788. KEGG R03647; MetaNetX MNXR96102.
- 2 H2O + ATP + L-Glutamine + Asp-tRNA(Asn) => Phosphate + 2 H+ + ADP + L-Glutamate + L-Asparagine + tRNA(Asn) in the cytosol. asparaginyl-tRNA synthase (glutamine-hydrolysing) (EC 6.3.5.6), encoded by CP102279_1_791 and CP102279_1_792.
- ATP + L-Aspartate + tRNA(Asp) <=> PPi + H+ + AMP + L-Aspartyl-tRNA(Asp) in the cytosol. L-Aspartate:tRNA(Asp) ligase (AMP-forming) (EC 6.1.1.23), encoded by CP102279_1_1200 or CP102279_1_788. KEGG R05577; MetaNetX MNXR96101.

Genes: CP102279_1_2237, CP102279_1_140, CP102279_1_1200, CP102279_1_788, CP102279_1_791, CP102279_1_792